Carbon fixation pathways in prokaryotes in Bordetella parapertussis (strain 12822 / ATCC BAA-587 / NCTC 13253)
Subsystem of Path2Models BMID000000141341, a genome-scale metabolic model of Bordetella parapertussis (strain 12822 / ATCC BAA-587 / NCTC 13253). It holds 31 reactions and 115 genes.
The model assigns no subsystems; reactions are grouped by the KEGG pathway of their KEGG reaction, so a group may be only a fragment of its pathway. Arrows are two-way because the pipeline did not curate directions.

- ADP + phosphate + succinyl-CoA(5-) <=> CoA + succinate(2-) + ATP in the intracellular. Succinate:CoA ligase (ADP-forming) (EC 6.2.1.4, 6.2.1.5), encoded by BPP2638 or BPP2639.
- H(+) + succinate(2-) + FAD <=> H(+) + FADH2 + fumarate(2-) in the intracellular. Succinate:(acceptor) oxidoreductase (EC 1.3.5.1, 1.3.99.1), encoded by BPP1131 or BPP3227 or BPP3228 or BPP3229 or BPP3230.
- H2O + fumarate(2-) <=> (S)-malate in the intracellular. (S)-malate hydro-lyase (fumarate-forming) (EC 4.2.1.2), encoded by BPP0352 or BPP0353 or BPP3619 or BPP3646 or MetaCyc_BPP3646_MONOMER or MetaCyc_BPP3619_MONOMER.
- H(+) + NADH(2-) + oxaloacetate <=> NAD(+) + (S)-malate in the intracellular. (S)-malate:NAD+ oxidoreductase (EC 1.1.1.299, 1.1.1.37, 1.1.1.38), encoded by BPP3232 or MetaCyc_BPP3232_MONOMER or MetaCyc_BPP2552_MONOMER.
- succinyl-CoA(5-) + (S)-malate <=> (S)-malyl-CoA + succinate(2-) in the intracellular. succinyl-CoA:malate CoA-transferase (EC 2.8.3.-), encoded by BPP2638 or BPP2639.
- H(+) + NADH(2-) + acetoacetyl-CoA(4-) <=> (S)-3-hydroxybutanoyl-CoA(4-) + NAD(+) in the intracellular. (S)-3-Hydroxybutanoyl-CoA:NAD+ oxidoreductase (EC 1.1.1.157, 1.1.1.211, 1.1.1.35), encoded by BPP2341 or BPP2343 or BPP4217 or BPP0416 or BPP1372 or BPP2104.
- H2O + crotonoyl-CoA(4-) <=> (S)-3-hydroxybutanoyl-CoA(4-) in the intracellular. (S)-3-Hydroxybutanoyl-CoA hydro-lyase (EC 4.2.1.-, 4.2.1.116, 4.2.1.17, 4.2.1.55), encoded by BPP0914 or BPP2343 or BPP3647 or BPP4119 or BPP4144.
- H(+) + NADH(2-) + (6R)-5,10-methylenetetrahydrofolate <=> 5-methyltetrahydrofolate(2-) + NAD(+) in the intracellular. 5-methyltetrahydrofolate:NAD+ oxidoreductase (EC 1.5.1.20), encoded by BPP0197 or MetaCyc_BPP0197_MONOMER or MetaCyc_BPP3983_MONOMER.
- H2O + cis-aconitate(3-) <=> isocitrate(3-) in the intracellular. isocitrate hydro-lyase (cis-aconitate-forming) (EC 4.2.1.3), encoded by BPP1126 or BPP2394 or BPP2400 or BPP3235.
- CO(2) + 2-oxoglutarate + NADPH <=> NADP(+) + isocitrate(3-) in the intracellular. Isocitrate:NADP+ oxidoreductase (decarboxylating) (EC 1.1.1.42), encoded by BPP3475.
- H(+) + malonyl-CoA(5-) + NADPH <=> CoA + 3-oxopropanoate + NADP(+) in the intracellular. 3-oxopropanoate:NADP+ oxidoreductase (CoA-malonylating) (EC 1.2.1.-, 1.2.1.18, 1.2.1.75), encoded by BPP0783 or BPP2970 or BPP3281.
- (6R)-5,10-methylenetetrahydrofolate + NADP(+) <=> (6R)-5,10-methenyltetrahydrofolate + NADPH in the intracellular. 5,10-methylenetetrahydrofolate:NADP+ oxidoreductase (EC 1.5.1.5), encoded by BPP1459 or BPP3509 or MetaCyc_BPP1459_MONOMER or MetaCyc_BPP3509_MONOMER.
- H2O + (6R)-5,10-methenyltetrahydrofolate <=> H(+) + 10-formyltetrahydrofolate(2-) in the intracellular. 5,10-Methenyltetrahydrofolate 5-hydrolase (decyclizing) (EC 3.5.4.9, 6.3.4.3), encoded by BPP1459 or BPP3509 or MetaCyc_BPP1459_MONOMER.
- ATP + formate + (6S)-5,6,7,8-tetrahydrofolate <=> 10-formyltetrahydrofolate(2-) + ADP + phosphate in the intracellular. Formate:tetrahydrofolate ligase (ADP-forming) (EC 3.5.4.9, 6.3.4.3), encoded by BPP1986 or BPP3566 or BPP4027.
- formate + NADP(+) <=> CO(2) + NADPH in the intracellular. formate:NADP+ oxidoreductase (EC 1.2.1.2, 1.2.1.43), encoded by BPP1103 or BPP1105 or BPP1107 or BPP1186 or BPP1933 or BPP1934 or BPP1936.
- H(+) + oxaloacetate + phosphate <=> CO(2) + H2O + phosphoenolpyruvate in the intracellular. phosphate:oxaloacetate carboxy-lyase (adding phosphate;phosphoenolpyruvate-forming) (EC 4.1.1.31), encoded by BPP0418 or BPP1368.
- CO(2) + reduced ferredoxin <=> oxidized ferredoxin + H2O + carbon monoxide(1+) in the intracellular. carbon-monoxide,water:ferredoxin oxidoreductase (EC 1.2.7.4), encoded by BPP0278 or BPP0279 or BPP0388 or BPP0389.
- H(+) + CO(2) + reduced ferredoxin + acetyl-CoA(4-) <=> CoA + oxidized ferredoxin + pyruvate in the intracellular. pyruvate:ferredoxin 2-oxidoreductase (CoA-acetylating) (EC 1.2.7.-, 1.2.7.1), encoded by BPP1462 or BPP1463 or BPP1464 or BPP3047 or BPP3215 or BPP3220.
- 2 H(+) + CO(2) + 2 reduced ferredoxin + succinyl-CoA(5-) <=> CoA + 2 oxidized ferredoxin + 2-oxoglutarate in the intracellular. 2-oxoglutarate:ferredoxin oxidoreductase (decarboxylating) (EC 1.2.7.3), encoded by BPP1464 or BPP3047 or BPP3215 or BPP3216 or BPP3217.
- pyruvate + ATP + bicarbonate <=> H(+) + oxaloacetate + ADP + phosphate in the intracellular. Pyruvate:carbon-dioxide ligase (ADP-forming) (EC 6.4.1.1), encoded by BPP0604 or MetaCyc_BPP0604_MONOMER.
- CoA + citrate + ATP <=> acetyl-CoA(4-) + oxaloacetate + ADP + phosphate in the intracellular. acetyl-CoA:oxaloacetate C-acetyltransferase [(pro-S)-carboxymethyl-forming, ADP-phosphorylating] (EC 2.3.3.8, 4.1.3.6), encoded by BPP3225 or BPP0350 or BPP0583 or BPP1572 or BPP3513 or BPP3643.
- diphosphate(3-) + AMP + acetyl-CoA(4-) <=> CoA + acetate + ATP in the intracellular. Acetate:CoA ligase (AMP-forming) (EC 6.2.1.1), encoded by BPP0609 or BPP0944 or BPP3243 or BPP3274 or MetaCyc_BPP0944_MONOMER or MetaCyc_BPP2178_MONOMER or MetaCyc_BPP4220_MONOMER or MetaCyc_BPP0340_MONOMER or MetaCyc_BPP0649_MONOMER or MetaCyc_BPP0660_MONOMER or MetaCyc_BPP3274_MONOMER.
- acetyl phosphate(2-) + ADP <=> acetate + ATP in the intracellular. ATP:acetate phosphotransferase (EC 2.7.2.1, 2.7.2.15), encoded by BPP1168 or MetaCyc_BPP1168_MONOMER.
- CoA + acetoacetyl-CoA(4-) <=> 2 acetyl-CoA(4-) in the intracellular. Acetyl-CoA:acetyl-CoA C-acetyltransferase (EC 2.3.1.16, 2.3.1.9), encoded by BPP0541 or BPP0608 or BPP1744 or BPP2344 or BPP2819 or BPP3146 or BPP3805 or BPP4216 or BPP4361.
- CoA + acetyl phosphate(2-) <=> acetyl-CoA(4-) + phosphate in the intracellular. acetyl-CoA:phosphate acetyltransferase (EC 2.3.1.8), encoded by BPP1169 or MetaCyc_BPP1169_MONOMER.
- H(+) + malonyl-CoA(5-) + ADP + phosphate <=> acetyl-CoA(4-) + ATP + bicarbonate in the intracellular. Acetyl-CoA:carbon-dioxide ligase (ADP-forming) (EC 6.4.1.2), encoded by BPP2169 or BPP2175 or BPP2285 or BPP3321 or BPP3916 or BPP3917.
- H2O + pyruvate + ATP <=> 2 H(+) + AMP + phosphoenolpyruvate + phosphate in the intracellular. ATP:pyruvate,water phosphotransferase (EC 2.7.9.2), encoded by BPP1544 or BPP3663 or MetaCyc_BPP1544_MONOMER.
- H2O + cis-aconitate(3-) <=> citrate in the intracellular. citrate hydro-lyase (cis-aconitate-forming) (EC 4.2.1.3, 4.2.1.4), encoded by BPP1126 or BPP2394 or BPP2400 or BPP3235 or MetaCyc_BPP0560_MONOMER or MetaCyc_BPP1126_MONOMER or MetaCyc_BPP3235_MONOMER or MetaCyc_BPP2394_MONOMER or MetaCyc_BPP2400_MONOMER.
- H2O + acryloyl-CoA(4-) <=> 3-hydroxypropanoyl-CoA(4-) in the intracellular. 3-Hydroxypropionyl-CoA hydro-lyase (EC 4.2.1.116, 4.2.1.17), encoded by BPP0914 or BPP2343 or BPP3647 or BPP4119 or BPP4144 or MetaCyc_BPP4144_MONOMER.
- (3S)-citramalyl-CoA(5-) <=> mesaconyl-C4-CoA + H2O in the intracellular. (3S)-citramalyl-CoA hydro-lyase (mesaconyl-C4-CoA-forming), encoded by BPP0616 or BPP3645.
- mesaconyl-C4-CoA <=> mesaconyl-C1-CoA in the intracellular. mesaconyl-CoA C1,C4-CoA-mutase (EC 2.8.3.-), encoded by BPP0464.

Genes: BPP0609, BPP0944, BPP3243, BPP3274, MetaCyc_BPP0944_MONOMER, MetaCyc_BPP2178_MONOMER, MetaCyc_BPP4220_MONOMER, MetaCyc_BPP0340_MONOMER, MetaCyc_BPP0649_MONOMER, MetaCyc_BPP0660_MONOMER, MetaCyc_BPP3274_MONOMER, BPP2638, BPP2639, BPP0352, BPP0353, BPP3619, BPP3646, MetaCyc_BPP3646_MONOMER, MetaCyc_BPP3619_MONOMER, BPP1126, BPP2394, BPP2400, BPP3235, MetaCyc_BPP0560_MONOMER, MetaCyc_BPP1126_MONOMER, MetaCyc_BPP3235_MONOMER, MetaCyc_BPP2394_MONOMER, MetaCyc_BPP2400_MONOMER, BPP3232, MetaCyc_BPP3232_MONOMER, MetaCyc_BPP2552_MONOMER, BPP0604, MetaCyc_BPP0604_MONOMER, BPP2341, BPP2343, BPP4217, BPP0416, BPP1372, BPP2104, BPP0914, BPP3647, BPP4119, BPP4144, BPP0541, BPP0608, BPP1744, BPP2344, BPP2819, BPP3146, BPP3805, BPP4216, BPP4361, MetaCyc_BPP4144_MONOMER, BPP1169, MetaCyc_BPP1169_MONOMER, BPP1168, MetaCyc_BPP1168_MONOMER, BPP3475, BPP0418, BPP1368, BPP1544, BPP3663, MetaCyc_BPP1544_MONOMER, BPP2169, BPP2175, BPP2285, BPP3321, BPP3916, BPP3917, BPP0783, BPP2970, BPP3281, BPP1131, BPP3227, BPP3228, BPP3229, BPP3230, BPP0197, MetaCyc_BPP0197_MONOMER, MetaCyc_BPP3983_MONOMER, BPP1459, BPP3509, MetaCyc_BPP1459_MONOMER, MetaCyc_BPP3509_MONOMER, BPP0278, BPP0279, BPP0388, BPP0389, BPP1986, BPP3566, BPP4027, BPP1462, BPP1463, BPP1464, BPP3047, BPP3215, BPP3220, BPP3225, BPP0350, BPP0583, BPP1572, BPP3513, BPP3643, BPP3216, BPP3217, BPP0464, BPP1103, BPP1105, BPP1107, BPP1186, BPP1933, BPP1934, BPP1936, BPP0616, BPP3645